4-coumarate degradation (aerobic) in an organism or community that the file does not name
Subsystem of ecoli_k12_genome (kshitijtandon/fisabio-gapseq-workshop), a genome-scale metabolic model of an organism or community that the file does not name. It holds 3 reactions and 11 genes.

1. Ferulate:CoA ligase (AMP-forming) (rxn01571_c0), EC 6.2.1.34
   ATP + CoA + Ferulate → PPi + H+ + AMP + Feruloyl-CoA  (cytosol)
   Genes: NP_414579.4 or NP_416216.5 or NP_416319.1
   KEGG R02194; MetaNetX MNXR99582

2. vanillin:NAD oxidoreductase (rxn03969_c0), EC 1.2.1.67
   H2O + NAD + Vanillin → 2 H+ + NADH + Vanillate  (cytosol)
   Genes: NP_414846.1 or NP_415816.1 or NP_415903.4 or NP_415933.1 or NP_415961.1 or NP_416042.2 or NP_417147.1 or NP_418045.4
   KEGG R05699; MetaNetX MNXR105208

3. Vanillin: NAD oxidoreductase (34dhbald) (rxn12681_c0), EC 1.2.1.67
   H2O + NAD + Protocatechualdehyde ⇌ H+ + NADH + Protocatechuate  (cytosol)
   Genes: NP_414846.1 or NP_415816.1 or NP_415903.4 or NP_415933.1 or NP_415961.1 or NP_416042.2 or NP_417147.1 or NP_418045.4

Genes: NP_414579.4, NP_416216.5, NP_416319.1, NP_414846.1, NP_415816.1, NP_415903.4, NP_415933.1, NP_415961.1, NP_416042.2, NP_417147.1, NP_418045.4